Central Metabolism in Geobacter sulfurreducens KN400
Subsystem of Geobacter sulfurreducens KN400 (jmcamza/biotech-strains-gems), a genome-scale metabolic model of Geobacter sulfurreducens KN400. It holds 9 reactions and 13 genes.
The model file names no subsystems; reactions are grouped by the subsystem or pathway that their identifiers have in BiGG, VMH, KEGG or MetaCyc, so a group may be only a fragment of its pathway.

1. Glycerol-3-phosphate dehydrogenase (FAD) (G3PD), EC 1.1.99.5
   Flavin adenine dinucleotide oxidized + Glycerol 3-phosphate => Dihydroxyacetone phosphate + Flavin adenine dinucleotide reduced  (cytosol)
   Genes: WP_014551957.1

2. Gamma-hydroxybutyrate dehydrogenase (NADPH) (GHBDHy), EC 1.1.1.-, 1.1.1.
   H+ + Nicotinamide adenine dinucleotide phosphate - reduced + Succinic semialdehyde <=> Gamma-hydroxybutyrate + Nicotinamide adenine dinucleotide phosphate  (cytosol)
   Genes: WP_010942022.1

3. 3-oxoacid CoA-transferase (Succinyl-CoA: 4-hydroxybutanoate) (OCOAT3r)
   Gamma-hydroxybutyrate + Succinyl-CoA <=> Succinate + 4-Hydroxybutanoyl-CoA  (cytosol)

4. Fumarate reductase / succinate dehydrogenase (irreversible) (periplasmic, membrane potential dissipating) (FRD2rpp)
   Menaquinone 8 [cytosol] + Succinate [cytosol] + 2 H+ [periplasm] => Fumarate [cytosol] + 2 H+ [cytosol] + Menaquinol 8 [cytosol]
   Genes: WP_010941837.1 and WP_010941838.1 and WP_014551545.1

5. Isobutyryl-CoA mutase (IBTMr), EC 5.4.99.13
   Butanoyl-CoA <=> Isobutyryl-CoA  (cytosol)
   Genes: WP_010942223.1 and WP_010943914.1

6. 2-ketoglutarate ferredoxin oxidoreductase (OOR2r)
   2-Oxoglutarate + Coenzyme A + Ferredoxin (oxidized form 4:2) => CO2 + H+ + Succinyl-CoA + Ferredoxin (reduced form 4:2)  (cytosol)
   Genes: WP_010942113.1 and WP_010942114.1 and WP_010942115.1 and WP_010942116.1

7. Pyruvate synthase (POR)
   Coenzyme A + Pyruvate + Ferredoxin (oxidized form 4:2) => Acetyl-CoA + CO2 + H+ + Ferredoxin (reduced form 4:2)  (cytosol)
   Genes: WP_010940774.1

8. Pyruvate,phosphate dikinase. (PPDK), EC 2.7.9.1
   ATP + Phosphate + Pyruvate => AMP + H+ + Phosphoenolpyruvate + Diphosphate  (cytosol)
   Genes: WP_014551357.1

9. Vinylacetyl-CoA Delta-isomerase (VACOAI), EC 5.3.3.3
   Vinylacetyl-CoA <=> Crotonoyl-CoA  (cytosol)

Genes: WP_010941837.1, WP_010941838.1, WP_014551545.1, WP_014551957.1, WP_010942022.1, WP_010942223.1, WP_010943914.1, WP_010942113.1, WP_010942114.1, WP_010942115.1, WP_010942116.1, WP_010940774.1, WP_014551357.1